AGORA 1.03 Lactobacillus coleohominis 101-4-CHN: Ubiquinone and other terpenoid-quinone biosynthesis
Organism: Lactobacillus coleohominis 101-4-CHN
5 reactions.

1. 2-octaprenyl-6-methoxyphenol hydroxylase (anaerobic)
   2-Octaprenyl-6-methoxyphenol + 2 ATP + 3 Water + Nicotinamide adenine dinucleotide -> 2-Octaprenyl-6-methoxy-1,4-benzoquinol + 2 ADP + 3 proton + Nicotinamide adenine dinucleotide - reduced + 2 hydrogenphosphate  (cytosol)

2. 2-Octaprenyl-6-methoxy-benzoquinol methylase, EC 2.1.1.201
   2-Octaprenyl-6-methoxy-1,4-benzoquinol + S-Adenosyl-L-methionine -> 2-Octaprenyl-3-methyl-6-methoxy- 1,4-benzoquinol + S-Adenosyl-L-homocysteine + proton  (cytosol)

3. 2-Octaprenyl-3-methyl-6-methoxy-1,4-benzoquinol hydroxylase (anaerobic)
   2-Octaprenyl-3-methyl-6-methoxy- 1,4-benzoquinol + 2 ATP + 3 Water + Nicotinamide adenine dinucleotide -> 2-Octaprenyl-3-methyl-5-hydroxy-6-methoxy-1,4-benzoquinol + 2 ADP + 3 proton + Nicotinamide adenine dinucleotide - reduced + 2 hydrogenphosphate  (cytosol)

4. 3-Dimethylubiquinonol 3-methyltransferase, EC 2.1.1.64
   2-Octaprenyl-3-methyl-5-hydroxy-6-methoxy-1,4-benzoquinol + S-Adenosyl-L-methionine -> S-Adenosyl-L-homocysteine + proton + Ubiquinol-8  (cytosol)

5. 2-Octaprenylphenol hydroxylase (anaerobic)
   2-Octaprenylphenol + 2 ATP + 3 Water + Nicotinamide adenine dinucleotide -> 2-Octaprenyl-6-hydroxyphenol + 2 ADP + 3 proton + Nicotinamide adenine dinucleotide - reduced + 2 hydrogenphosphate  (cytosol)